1262886.0 (lanl/friendlyNets), a genome-scale metabolic model of Eubacterium sp. CAG:251: subsystems with one or two reactions
The model file names no subsystems; reactions are grouped by the subsystem or pathway that their identifiers have in BiGG, VMH, KEGG or MetaCyc, so a group may be only a fragment of its pathway.

Lysine degradation
1. L-lysine carboxy-lyase (cadaverine-forming), EC 4.1.1.18
   L-Lysine + H+ -> CO2 + Cadaverine  (cytosol)
   Genes: CDC32321.1
2. 6-Amino-2-oxohexanoate cyclation
   2-Oxo-6-aminocaproate -> delta1-Piperideine-2-carboxylate + H2O + H+  (cytosol)

S-adenosyl-L-methionine cycle I
1. S-ribosylhomocysteine lyase, EC 4.4.1.21
   S-Ribosylhomocysteine -> Homocysteine + 4-5-dihydroxy-2-3-pentanedione  (cytosol)
   Genes: CDC33457.1

(aminomethyl)phosphonate degradation
1. diphosphate phosphohydrolase, EC 3.6.1.1
   H2O + PPi -> 2 Phosphate + H+  (cytosol)
   Genes: CDC33655.1

D-arabinose degradation II
1. D-arabinose aldose-ketose-isomerase, EC 5.3.1.3
   D-Arabinose <-> D-Ribulose  (cytosol)
   Genes: CDC32549.1

Taurine and hypotaurine metabolism
1. ATP:acetate phosphotransferase, EC 2.7.2.1, 2.7.2.15
   ATP + Acetate <-> Acetylphosphate + ADP  (cytosol)
   Genes: CDC33702.1

Phenylalanine metabolism
1. acetaldehyde:NAD+ oxidoreductase (CoA-acetylating), EC 1.2.1.10
   Acetaldehyde + NAD + CoA <-> NADH + Acetyl-CoA + H+  (cytosol)
   Genes: CDC32389.1 or CDC33121.1 or CDC32389.1 or CDC33062.1 or CDC33121.1
2. L-Phenylalanine:2-oxoglutarate aminotransferase, EC 2.6.1.1, 2.6.1.5, 2.6.1.57
   2-Oxoglutarate + L-Phenylalanine <-> L-Glutamate + Phenylpyruvate  (cytosol)
   Genes: CDC33405.1 or CDC33635.1 or CDC32818.1

L-lysine biosynthesis I
1. L-Aspartate-4-semialdehyde hydro-lyase (adding pyruvate and cyclizing), EC 4.2.1.52
   L-Aspartate4-semialdehyde + Pyruvate -> Dihydrodipicolinate + 2 H2O + H+  (cytosol)
   Genes: CDC32252.1

Riboflavin metabolism
1. ATP:riboflavin 5'-phosphotransferase, EC 2.7.1.26
   Riboflavin + ATP -> FMN + ADP + H+  (cytosol)
   Genes: CDC33475.1
2. ATP:FMN adenylyltransferase, EC 2.7.7.2
   ATP + FMN -> FAD + PPi  (cytosol)
   Genes: CDC33475.1

Streptomycin biosynthesis
1. myo-Inositol:NAD+ 2-oxidoreductase, EC 1.1.1.18
   L-Inositol + NAD <-> 2-Inosose + NADH + H+  (cytosol)
   Genes: CDC33234.1

rubber biosynthesis
1. Farnesyl diphosphate:Isopentenyl diphosphate farnesyl cistransferase, EC 2.5.1.-
   Farnesyldiphosphate + Isopentenyldiphosphate -> trans,trans,cis-Geranylgeranyl diphosphate + PPi + H+  (cytosol)
   Genes: CDC33066.1

Glutathione metabolism
1. L-cysteinylglycine dipeptidase, EC 3.4.11.1, 3.4.11.2, 3.4.11.23
   H2O + Cys-Gly <-> Glycine + L-Cysteine  (cytosol)
   Genes: CDC32120.1 or CDC33654.1

ATP biosynthesis
1. F(1)-ATPase, EC 3.6.3.14, 7.1.2.2
   ADP [cytosol] + Phosphate [cytosol] + 4 H+ [extracellular space] <-> H2O [cytosol] + ATP [cytosol] + 3 H+ [cytosol]
   Genes: CDC33756.1 or CDC33755.1 or (CDC33751.1 and CDC33752.1 and CDC33753.1)
2. coupling factors (F0, F1 and CF1), EC 3.6.3.14, 7.1.2.2
   ADP [cytosol] + Phosphate [cytosol] + 4 H+ [extracellular space] -> H2O [cytosol] + ATP [cytosol] + 3 H+ [cytosol]

Thiamine metabolism
1. ATP:thiamine diphosphotransferase, EC 2.7.6.2
   Thiamin + ATP -> TPP + AMP + H+  (cytosol)
   Genes: CDC32304.1
2. 1-Deoxy-D-xylulose-5-phosphate pyruvate-lyase (carboxylating), EC 2.2.1.7
   Pyruvate + H+ + Glyceraldehyde3-phosphate -> CO2 + 1-deoxy-D-xylulose5-phosphate  (cytosol)
   Genes: CDC32227.1 or CDC32965.1

Butanoate metabolism
1. Acetoacetate:CoA ligase (AMP-forming), EC 6.2.1.16
   Acetoacetate + ATP + CoA -> Acetoacetyl-CoA + PPi + AMP + H+  (cytosol)
   Genes: CDC32535.1

Glyoxylate and dicarboxylate metabolism
1. 4-hydroxy-2-oxoglutarate glyoxylate-lyase (pyruvate-forming), EC 4.1.3.16, 4.1.3.42
   4-Hydroxy-2-oxoglutarate <-> Glyoxalate + Pyruvate  (cytosol)
   Genes: CDC32787.1 and CDC32787.1
2. 2-Phosphoglycolate phosphohydrolase, EC 3.1.3.18
   2-Phosphoglycolate + H2O -> Glycolate + Phosphate  (cytosol)
   Genes: CDC33716.1

ophiobolin F biosynthesis
1. geranylgeranyl-diphosphate:isopentenyl-diphosphate transtransferase, EC 2.5.1.81
   Geranylgeranyl diphosphate + Isopentenyldiphosphate -> pendp + PPi + H+  (cytosol)
   Genes: CDC32262.1

Benzoate degradation
1. 4-Carboxymuconolactone carboxy-lyase, EC 4.1.1.44
   4-Carboxymuconolactone + H+ -> 3-oxoadipate-enol-lactone + CO2  (cytosol)
   Genes: CDC33211.1

long-chain fatty acid activation
1. acyl-coenzyme A ligase, EC 6.2.1.3
   ATP + CoA + ocdca -> strcoa + PPi + AMP + H+  (cytosol)
   Genes: CDC32535.1
2. acyl-coenzyme A ligase, EC 6.2.1.3
   ATP + CoA + Myristic acid -> Myristoyl-CoA + PPi + AMP + H+  (cytosol)
   Genes: CDC32535.1

Lipopolysaccharide biosynthesis
1. (R)-3-Hydroxytetradecanoly-[acyl-carrier-protein]:UDP-N-acetyl-glucosamine 3-O-(3-hydroxytetradecanoyl)transferase, EC 2.3.1.129
   HMA + UDP-N-acetylglucosamine + H+ -> UDP-3-O-(beta-hydroxymyristoyl)-N-acetylglucosamine + ACP  (cytosol)
   Genes: CDC32813.1

9-decynoate biosynthesis
1. acyl-[acyl-carrier-protein] synthetase  (n-C10:0), EC 6.2.1.20
   Decanoate + ATP + ACP -> Decanoyl-ACP + PPi + AMP + H+  (cytosol)
   Genes: CDC32813.1

sedoheptulose bisphosphate bypass
1. ATP:Sedoheptulose 7-phosphate 1-phosphotransferase, EC 2.7.1.11
   ATP + Sedoheptulose7-phosphate -> ADP + H+ + Sedoheptulose 1,7-bisphosphate  (cytosol)
   Genes: CDC32145.1

S-methyl-5'-thioadenosine degradation III
1. S-methyl-5'-thioadenosine amidohydrolase, EC 3.5.4.31
   5-Methylthioadenosine + H2O + H+ -> 5'-Deoxy-5'-methylthioinosine + NH3  (cytosol)
   Genes: CDC33437.1 or CDC33437.1

methylerythritol phosphate pathway I
1. rxn43581_c0, EC 1.17.7.3
   Oxidized-flavodoxins + H2O + 1-Hydroxy-2-methyl-2-butenyl 4-diphosphate <-> Reduced-flavodoxins + 2 H+ + 2-C-methyl-D-erythritol2-4-cyclodiphosphate  (cytosol)
   Genes: CDC33070.1

superpathway of fucose and rhamnose degradation
1. RXN0-5298, EC 5.1.3.-, 5.1.3.29
   6-deoxy-alpha-L-galactopyranose <-> 6-deoxy-beta-L-galactopyranose  (cytosol)
   Genes: CDC32551.1

glycogen degradation I
1. maltodextrin phosphorylase, EC 2.4.1.1
   Phosphate + Maltotetraose -> Glucose-1-phosphate + Amylotriose  (cytosol)
   Genes: CDC33631.1 or CDC33287.1

Tryptophan metabolism
1. rxn02989
   2-Amino-3-carboxymuconate semialdehyde -> H2O + Quinolinate  (cytosol)

L-lysine degradation VII
1. RXN-8243
   H2O2 + 2-Oxo-6-aminocaproate -> 5-Aminopentanoate + H2O + CO2  (cytosol)

poly(ribitol phosphate) wall teichoic acid biosynthesis I (B. subtilis)
1. UDP-N-acetyl-D-mannosamine:N-acetyl-beta-D-glucosaminyldiphosphoundecaprenol beta-1,4-N-acetylmannosaminyltransferase, EC 2.4.1.187
   UDP-N-acetyl-D-mannosamine + Undecaprenyl diphospho N-acetyl-glucosamine -> UDP + N-Acetyl-beta-D-mannosaminyl-1,4-N-acetyl-D- glucosaminyldiphosphoundecaprenol  (cytosol)

enterobacterial common antigen biosynthesis
1. UDP-N-acetyl-D-glucosamine:undecaprenyl-phosphate N-acetyl-D-glucosamine phosphotransferase, EC 2.7.8.33
   UDP-N-acetylglucosamine + Undecaprenylphosphate -> UMP + Undecaprenyl diphospho N-acetyl-glucosamine  (cytosol)

trehalose biosynthesis I
1. UDPglucose:D-glucose-6-phosphate 1-alpha-D-glucosyltransferase, EC 2.4.1.15
   UDP + Trehalose 6-phosphate -> UDP-glucose + D-glucose-6-phosphate  (cytosol)

pyridoxal 5'-phosphate biosynthesis II
1. pyridoxal 5'-phosphate synthase (glutamine hydrolyzing), EC 4.3.3.6
   L-Glutamine + ribose-5-phosphate + Glyceraldehyde3-phosphate -> 3 H2O + Phosphate + Pyridoxal phosphate + L-Glutamate + H+  (cytosol)

L-histidine degradation V
1. rxn45106_c0, EC 2.6.1.58
   Pyruvate + L-Histidine -> L-Alanine  (cytosol)

mixed acid fermentation
1. phosphate:oxaloacetate carboxy-lyase (phosphorylating), EC 4.1.1.31
   Phosphate + Oxaloacetate -> Phosphoenolpyruvate + H2CO3  (cytosol)

L-methionine biosynthesis I
1. rxn41492_c0
   Dehydroalanine -> 2-iminiopropanoate  (cytosol)
2. rxn44493_c0
   H2O + 2-iminiopropanoate -> NH3 + Pyruvate  (cytosol)

L-cysteine degradation II
1. rxn47875_c0
   L-Cysteine -> H+ + H2S + Dehydroalanine  (cytosol)

sulfide oxidation III (persulfide dioxygenase)
1. S-sulfanylglutathione:oxygen oxidoreductase
   S-Sulfanylglutathione + O2 -> (2S)-2-azaniumyl-5-{[(2R)-1-[(carboxylatomethyl)amino]-1-oxo-3-(sulfinatosulfanyl)propan-2-yl]amino}-5-oxopentanoate + H+  (cytosol)
2. rxn41401_c0
   H2O + (2S)-2-azaniumyl-5-{[(2R)-1-[(carboxylatomethyl)amino]-1-oxo-3-(sulfinatosulfanyl)propan-2-yl]amino}-5-oxopentanoate -> GSH + Sulfite  (cytosol)

sulfur oxidation II (Fe+3-dependent)
1. R08677, EC 1.13.11.18
   GSH + S -> S-Sulfanylglutathione  (cytosol)